Pathway: Ribosome biogenesis in eukaryotes - Actinobacillus pleuropneumoniae AP76 (serotype 7)
KEGG pathway apa03008
Organism: Actinobacillus pleuropneumoniae AP76 (serotype 7) (Prokaryotes > Bacteria > other Gammaproteobacteria > Actinobacillus)
The steps and any description are KEGG's general ones. This genome's genes are matched to them by orthology.
Class: Genetic Information Processing > Translation

## Genes
* rnc (APP7_0585): ribonuclease III [K03685; EC 3.1.26.3]
* orn (APP7_1192): oligoribonuclease [K13288; EC 3.1.-.-]
